Biosynthesis of nucleotide sugars - Fulvia fulva
KEGG pathway ffu01250
Organism: Fulvia fulva (Eukaryotes > Fungi > Ascomycetes > Dothideomycetes)
Genes are placed on KEGG's reference pathway by orthology. The organism may not use every step.
Class: Pathway map

UDP-GlcNAc biosynthesis, eukaryotes, Fru-6P => UDP-GlcNAc (module M00892, complete in this genome):
1. D-Fructose 6-phosphate => D-Glucosamine 6-phosphate. L-Glutamine + D-Fructose 6-phosphate <=> L-Glutamate + D-Glucosamine 6-phosphate (R00768, EC 2.6.1.16). Catalysed by glutamine---fructose-6-phosphate transaminase (isomerizing): CLAFUR5_04980.
2. D-Glucosamine 6-phosphate => N-Acetyl-D-glucosamine 6-phosphate. Acetyl-CoA + D-Glucosamine 6-phosphate <=> CoA + N-Acetyl-D-glucosamine 6-phosphate (R02058, EC 2.3.1.4). Catalysed by glucosamine-phosphate N-acetyltransferase: CLAFUR5_01083.
3. N-Acetyl-D-glucosamine 6-phosphate <=> N-Acetyl-alpha-D-glucosamine 1-phosphate (R08193, EC 5.4.2.3). Catalysed by phosphoacetylglucosamine mutase: CLAFUR5_09930.
4. N-Acetyl-alpha-D-glucosamine 1-phosphate => UDP-N-acetyl-alpha-D-glucosamine. UTP + N-Acetyl-alpha-D-glucosamine 1-phosphate <=> Diphosphate + UDP-N-acetyl-alpha-D-glucosamine (R00416, EC 2.7.7.23). Catalysed by UDP-N-acetylglucosamine/UDP-N-acetylgalactosamine diphosphorylase: CLAFUR5_11685.

UDP-Glc biosynthesis, Glc => UDP-Glc (module M00549, complete in this genome):
1. alpha-D-Glucose => alpha-D-Glucose 6-phosphate. ATP + alpha-D-Glucose <=> ADP + alpha-D-Glucose 6-phosphate (R01786, EC 2.7.1.1). Catalysed by hexokinase: CLAFUR5_01831, CLAFUR5_09527, CLAFUR5_10360.
2. alpha-D-Glucose 6-phosphate => D-Glucose 1-phosphate. D-Glucose 1-phosphate <=> alpha-D-Glucose 6-phosphate (R00959, EC 5.4.2.2). Catalysed by phosphoglucomutase: CLAFUR5_09685, CLAFUR5_10664.
3. D-Glucose 1-phosphate => UDP-glucose. UTP + D-Glucose 1-phosphate <=> Diphosphate + UDP-glucose (R00289, EC 2.7.7.9). Catalysed by UTP--glucose-1-phosphate uridylyltransferase: CLAFUR5_04008.

GDP-Man biosynthesis, Man => GDP-Man (module M01015, complete in this genome):
1. D-Mannose => D-Mannose 6-phosphate. ATP + D-Mannose <=> ADP + D-Mannose 6-phosphate (R01326, EC 2.7.1.1). Catalysed by hexokinase: CLAFUR5_01831, CLAFUR5_09527, CLAFUR5_10360.
2. D-Mannose 6-phosphate <=> D-Mannose 1-phosphate (R01818, EC 5.4.2.8). Catalysed by phosphomannomutase: CLAFUR5_12381.
3. D-Mannose 1-phosphate => GDP-mannose. GTP + D-Mannose 1-phosphate <=> Diphosphate + GDP-mannose (R00885, EC 2.7.7.13). Catalysed by mannose-1-phosphate guanylyltransferase: CLAFUR5_02119, CLAFUR5_06504.

UDP-Gal biosynthesis, Gal => UDP-Gal (module M00554, complete in this genome):
1. alpha-D-Galactose => alpha-D-Galactose 1-phosphate. ATP + alpha-D-Galactose <=> ADP + alpha-D-Galactose 1-phosphate (R01092, EC 2.7.1.6). Catalysed by galactokinase: CLAFUR5_10471.
2. alpha-D-Galactose 1-phosphate => UDP-alpha-D-galactose. UDP-glucose + alpha-D-Galactose 1-phosphate <=> D-Glucose 1-phosphate + UDP-alpha-D-galactose (R00955, EC 2.7.7.12). Catalysed by UDPglucose--hexose-1-phosphate uridylyltransferase: CLAFUR5_08690.

Further reactions:
D-Fructose 6-phosphate <=> D-Mannose 6-phosphate. D-Mannose 6-phosphate <=> D-Fructose 6-phosphate (R00772, EC 5.3.1.8). Catalysed by mannose-6-phosphate isomerase: CLAFUR5_00867, CLAFUR5_01039.
N-Acetyl-alpha-D-galactosamine 1-phosphate => UDP-N-acetyl-D-galactosamine. UTP + N-Acetyl-alpha-D-galactosamine 1-phosphate <=> Diphosphate + UDP-N-acetyl-D-galactosamine (R10183, EC 2.7.7.83). Catalysed by UDP-N-acetylglucosamine/UDP-N-acetylgalactosamine diphosphorylase: CLAFUR5_11685.
UDP-glucose => UDP-glucuronate. UDP-glucose + H2O + 2 NAD+ <=> UDP-glucuronate + 2 NADH + 2 H+ (R00286, EC 1.1.1.22). Catalysed by UDPglucose 6-dehydrogenase: CLAFUR5_11429.
myo-Inositol => D-Glucuronate. myo-Inositol + Oxygen <=> D-Glucuronate + H2O (R01184, EC 1.13.99.1). Catalysed by inositol oxygenase: CLAFUR5_00544.
UDP-glucose <=> UDP-alpha-D-galactose (R00291, EC 5.1.3.2). Catalysed by UDP-glucose 4-epimerase: CLAFUR5_10964.
alpha-D-Glucose 6-phosphate <=> D-Fructose 6-phosphate (R13199, EC 5.3.1.9). Catalysed by glucose-6-phosphate isomerase: CLAFUR5_08472.
D-Fructose => D-Fructose 6-phosphate. ATP + D-Fructose <=> ADP + D-Fructose 6-phosphate (R00760, EC 2.7.1.1). Catalysed by hexokinase: CLAFUR5_01831, CLAFUR5_09527, CLAFUR5_10360.
D-Glucosamine => D-Glucosamine 6-phosphate. ATP + D-Glucosamine <=> ADP + D-Glucosamine 6-phosphate (R01961, EC 2.7.1.1). Catalysed by hexokinase: CLAFUR5_01831, CLAFUR5_09527, CLAFUR5_10360.

Modules complete in this genome:
UDP-Glc biosynthesis, Glc => UDP-Glc (M00549)
UDP-Gal biosynthesis, Gal => UDP-Gal (M00554)
UDP-GlcNAc biosynthesis, eukaryotes, Fru-6P => UDP-GlcNAc (M00892)
UDP-Galf biosynthesis, UDP-Glc => UDP-Galf (M01004)
GDP-Man biosynthesis, Man => GDP-Man (M01015)
GDP-Man biosynthesis, Fru-6P => GDP-Man (M01000)
